Pathway: Carbapenem biosynthesis - Francisella philomiragia subsp. philomiragia ATCC 25017
KEGG pathway fph00332
Organism: Francisella philomiragia subsp. philomiragia ATCC 25017 (Prokaryotes > Bacteria > other Gammaproteobacteria > Francisella)
Projected from a reference pathway through KEGG orthologs, so not all of it need apply to this organism.
Class: Metabolism > Biosynthesis of other secondary metabolites

## Reactions
L-Glutamate => L-Glutamyl 5-phosphate. ATP + L-Glutamate <=> ADP + L-Glutamyl 5-phosphate (R00239, EC 2.7.2.11). Catalysed by glutamate 5-kinase: Fphi_0609.
L-Glutamyl 5-phosphate => L-Glutamate 5-semialdehyde. L-Glutamate 5-semialdehyde + Orthophosphate + NADP+ <=> L-Glutamyl 5-phosphate + NADPH + H+ (R03313, EC 1.2.1.41). Catalysed by glutamate-5-semialdehyde dehydrogenase: Fphi_0608.
